Cardiolipin Biosynthesis CL(10:0/17:0/18:2(9Z,11Z)/i-21:0) (SMP0178430)

Organism: Homo sapiens
Category: Metabolic

Reactions among these elements
1. Dihydroxyacetone phosphate + NADH => Glycerol 3-phosphate + NAD; catalysed by Glycerol-3-phosphate dehydrogenase [NAD(+)], cytoplasmic (GPD1)
2. Decanoyl-CoA + Glycerol 3-phosphate => Coenzyme A + LysoPA(10:0/0:0); catalysed by Glycerol-3-phosphate acyltransferase (GPAM), glycerol-3-phosphate acyltransferase
3. LysoPA(10:0/0:0) + Heptadecanoyl-CoA => Coenzyme A + PA(10:0/17:0); catalysed by 1-Acyl-sn-glycerol-3-phosphate acyltransferase epsilon

Proteins
Glycerol-3-phosphate dehydrogenase [NAD(+)], cytoplasmic (GPD1, P21695); 1-Acyl-sn-glycerol-3-phosphate acyltransferase epsilon (AGPAT5, Q9NUQ2); Phosphatidate cytidylyltransferase 2 (CDS2, O95674); CDP-diacylglycerol--glycerol-3-phosphate 3-phosphatidyltransferase, mitochondrial (PGS1, Q32NB8); Phosphatidylglycerophosphatase and protein-tyrosine phosphatase 1 (PTPMT1, Q8WUK0); Cardiolipin synthase (CRLS1, Q9UJA2); Glycerol-3-phosphate acyltransferase

Genes in the diagram
GPAM

Metabolites
CDP-DG(18:2(9Z,11Z)/i-21:0); Coenzyme A; Cytidine monophosphate; Cytidine triphosphate; Decanoyl-CoA; Dihydroxyacetone phosphate; Glycerol 3-phosphate; Heptadecanoyl-CoA; Hydrogen Ion; LysoPA(10:0/0:0); NAD; NADH; PA(10:0/17:0); PG(16:0/16:0); Phosphate; Pyrophosphate; Water

Summary
Cardiolipin (CL) is an important component of the inner mitochondrial membrane where it constitutes about 20% of the total lipid composition. It is essential for the optimal function of numerous enzymes that are involved in mitochondrial energy metabolism (Wikipedia). Cardiolipin biosynthesis occurs mainly in the mitochondria, but there also exists an alternative synthesis route for CDP-diacylglycerol that takes place in the endoplasmic reticulum. This second route may supplement this pathway. All membrane-localized enzymes are coloured dark green in the image. First, dihydroxyacetone phosphate (or glycerone phosphate) from glycolysis is used by the cytosolic enzyme glycerol-3-phosphate dehydrogenase [NAD(+)] to synthesize sn-glycerol 3-phosphate. Second, the mitochondrial outer membrane enzyme glycerol-3-phosphate acyltransferase esterifies an acyl-group to the sn-1 position of sn-glycerol 3-phosphate to form 1-acyl-sn-glycerol 3-phosphate (lysophosphatidic acid or LPA). Third, the enzyme 1-acyl-sn-glycerol-3-phosphate acyltransferase converts LPA into phosphatidic acid (PA or 1,2-diacyl-sn-glycerol 3-phosphate) by esterifying an acyl-group to the sn-2 position of the glycerol backbone. PA is then transferred to the inner mitochondrial membrane to continue cardiolipin synthesis. Fourth, magnesium-dependent phosphatidate cytidylyltransferase catalyzes the conversion of PA into CDP-diacylglycerol. Fifth, CDP-diacylglycerol--glycerol-3-phosphate 3-phosphatidyltransferase synthesizes phosphatidylglycerophosphate (PGP). Sixth, phosphatidylglycerophosphatase and protein-tyrosine phosphatase dephosphorylates PGP to form phosphatidylglycerol (PG). Last, cardiolipin synthase catalyzes the synthesis of cardiolipin by transferring a phosphatidyl group from a second CDP-diacylglycerol to PG. It requires a divalent metal cation cofactor.

References
PMID 16678169, PMID 21173190, PMID 22409430, PMID 18238778, PMID 16460752, PMID 24549054, PMID 7772607, PMID 14702039, PMID 17974005